AGORA2 Acinetobacter baumannii IS 116: Biotin metabolism
Organism: Acinetobacter baumannii IS 116
15 reactions and 7 genes.

- L-alanine + proton + Pimeloyl-CoA <-> 8-Amino-7-oxononanoate + Carbon dioxide + Coenzyme A in the cytosol. 8-amino-7-oxononanoate synthase (EC 2.3.1.47), no gene assigned.
- 8-Amino-7-oxononanoate + S-Adenosyl-L-methionine <-> S-Adenosyl-4-methylthio-2-oxobutanoate + 7,8-Diaminononanoate in the cytosol. adenosylmethionine-8-amino-7-oxononanoate transaminase (EC 2.6.1.62), encoded by 903912.3.3141.peg.
- ATP + Carbon dioxide + 7,8-Diaminononanoate -> ADP + Dethiobiotin + 3 proton + hydrogenphosphate in the cytosol. dethiobiotin synthase (EC 6.3.3.3), encoded by 903912.3.3144.peg.
- S-Adenosyl-L-methionine + Dethiobiotin + Sulfur -> Biotin + 5-Deoxyadenosine + proton + L-methionine in the cytosol. Biotin synthase (EC 2.8.1.6), encoded by 903912.3.1546.peg.
- Holocarboxylase (biotin covalent bound to Lys residue of apoC) + ATP + Bicarbonate -> ADP + Carboxybiotin-carboxyl-carrier protein + proton + hydrogenphosphate in the cytosol. biotin-carboxyl-carrier-protein:carbon-dioxide ligase (ADP-forming), encoded by unknown genes and (ACINIS116_RS13325 or ACINIS116_RS22360) and (ACINIS116_RS13330 or ACINIS116_RS22360).
- S-Adenosyl-L-methionine + Malonyl-CoA -> S-Adenosyl-L-homocysteine + Malonyl-CoA methyl ester in the cytosol. Malonyl-CoA methyltransferase BioC (EC 2.1.1.197), no gene assigned.
- proton + Malonyl-[acyl-carrier protein] + Malonyl-CoA methyl ester -> 3-ketoglutaryl-ACP methyl ester + Carbon dioxide + Coenzyme A in the cytosol. Malonyl-CoA condensation catalyzed by FabH, no gene assigned.
- 3-ketoglutaryl-ACP methyl ester + proton + Nicotinamide adenine dinucleotide phosphate - reduced -> 3-hydroxyglutaryl-ACP methyl ester + Nicotinamide adenine dinucleotide phosphate in the cytosol. 3-ketoacyl-ACP-reductase (FabG), no gene assigned.
- 3-hydroxyglutaryl-ACP methyl ester -> Enoylglutaryl-ACP methyl ester + Water in the cytosol. 3-hydroxyacyl-ACP-dehydratase (FabZ), no gene assigned.
- Enoylglutaryl-ACP methyl ester + proton + Nicotinamide adenine dinucleotide phosphate - reduced -> Glutaryl-ACP methyl ester + Nicotinamide adenine dinucleotide phosphate in the cytosol. Enoyl-ACP-reductase (FabI), no gene assigned.
- Glutaryl-ACP methyl ester + proton + Malonyl-[acyl-carrier protein] -> 3-ketopimeloyl-ACP methyl ester + acyl carrier protein + Carbon dioxide in the cytosol. Glutaryl-ACP condensation catalyzed by FabB or FabF, no gene assigned.
- 3-ketopimeloyl-ACP methyl ester + proton + Nicotinamide adenine dinucleotide phosphate - reduced -> 3-hydroxypimeloyl-ACP methyl ester + Nicotinamide adenine dinucleotide phosphate in the cytosol. 3-ketoacyl-ACP-reductase (FabG), no gene assigned.
- 3-hydroxypimeloyl-ACP methyl ester -> Enoylpimeloyl-ACP methyl ester + Water in the cytosol. 3-hydroxyacyl-ACP-dehydratase (FabZ), no gene assigned.
- Enoylpimeloyl-ACP methyl ester + proton + Nicotinamide adenine dinucleotide phosphate - reduced -> Nicotinamide adenine dinucleotide phosphate + Pimeloyl-ACP methyl ester in the cytosol. Enoyl-ACP-reductase (FabI), no gene assigned.
- Water + Pimeloyl-ACP methyl ester -> proton + methanol + Pimeloyl-ACP in the cytosol. Cleavage of ester from pimeloyl-ACP methyl ester (BioH) (EC 3.1.1.85), encoded by 903912.3.3140_6.peg.

Genes: 903912.3.3141.peg, ACINIS116_RS13325, ACINIS116_RS22360, ACINIS116_RS13330, 903912.3.1546.peg, 903912.3.3144.peg, 903912.3.3140_6.peg